One subsystem of Path2Models BMID000000142810, a genome-scale metabolic model of Thermus thermophilus (strain SG0.5JP17-16): 18 reactions and 17 genes.
The model assigns no subsystems; reactions are grouped by the KEGG pathway of their KEGG reaction, so a group may be only a fragment of its pathway. Arrows are two-way because the pipeline did not curate directions.

1. D-fructose-1,6-bisphosphate D-glyceraldehyde-3-phosphate-lyase (glycerone-phosphate-forming), EC 4.1.2.13
   D-fructofuranose 1,6-bisphosphate(4-) <=> D-glyceraldehyde 3-phosphate + glycerone phosphate  (intracellular)
   Genes: Ththe16_0998 or Ththe16_1790

2. D-glyceraldehyde-3-phosphate:NAD+ oxidoreductase (phosphorylating), EC 1.2.1.12, 1.2.1.13, 1.2.1.59
   H(+) + NADH(2-) + 3-phosphonato-D-glyceroyl phosphate(4-) <=> D-glyceraldehyde 3-phosphate + NAD(+) + phosphate  (intracellular)
   Genes: Ththe16_0908

3. D-glyceraldehyde-3-phosphate aldose-ketose-isomerase, EC 5.3.1.1
   glycerone phosphate <=> D-glyceraldehyde 3-phosphate  (intracellular)
   Genes: Ththe16_0938

4. Sedoheptulose-7-phosphate:D-glyceraldehyde-3-phosphate glycolaldehyde transferase, EC 2.2.1.1
   sedoheptulose 7-phosphate(2-) + D-glyceraldehyde 3-phosphate <=> D-xylulose 5-phosphate(2-) + D-ribose 5-phosphate  (intracellular)
   Genes: Ththe16_0277

5. D-ribose-5-phosphate aldose-ketose-isomerase, EC 5.3.1.20, 5.3.1.6
   D-ribulose 5-phosphate(2-) <=> D-ribose 5-phosphate  (intracellular)
   Genes: Ththe16_1310

6. D-Ribulose-5-phosphate 3-epimerase, EC 5.1.3.1
   D-xylulose 5-phosphate(2-) <=> D-ribulose 5-phosphate(2-)  (intracellular)
   Genes: Ththe16_0279

7. D-Fructose 6-phosphate:D-glyceraldehyde-3-phosphate glycolaldehyde transferase, EC 2.2.1.1
   D-xylulose 5-phosphate(2-) + D-erythrose 4-phosphate(2-) <=> D-glyceraldehyde 3-phosphate + beta-D-fructofuranose 6-phosphate(2-)  (intracellular)
   Genes: Ththe16_0277

8. D-glyceraldehyde-3-phosphate:NADP+ oxidoreductase (phosphorylating), EC 1.2.1.13, 1.2.1.59
   H(+) + 3-phosphonato-D-glyceroyl phosphate(4-) + NADPH <=> NADP(+) + D-glyceraldehyde 3-phosphate + phosphate  (intracellular)
   Genes: Ththe16_0908

9. (S)-malate:NADP+ oxidoreductase, EC 1.1.1.299, 1.1.1.82
   H(+) + oxaloacetate + NADPH <=> NADP(+) + (S)-malate  (intracellular)
   Genes: Ththe16_0535

10. (S)-malate:NAD+ oxidoreductase, EC 1.1.1.299, 1.1.1.37, 1.1.1.38
   H(+) + NADH(2-) + oxaloacetate <=> NAD(+) + (S)-malate  (intracellular)
   Genes: Ththe16_0535

11. (S)-malate:NAD+ oxidoreductase (decarboxylating), EC 1.1.1.38, 1.1.1.39, 1.1.1.40, 4.1.1.3
   NAD(+) + (S)-malate <=> NADH(2-) + CO(2) + pyruvate  (intracellular)
   Genes: Ththe16_0519

12. ATP:oxaloacetate carboxy-lyase (transphosphorylating;phosphoenolpyruvate-forming), EC 4.1.1.49
   CO(2) + ADP + phosphoenolpyruvate <=> ATP + oxaloacetate  (intracellular)
   Genes: Ththe16_0107 or Ththe16_0631

13. L-Aspartate:2-oxoglutarate aminotransferase, EC 2.6.1.1
   oxaloacetate + L-glutamate <=> 2-oxoglutarate + L-aspartate(1-)  (intracellular)
   Genes: Ththe16_0341

14. L-Alanine:2-oxoglutarate aminotransferase, EC 2.6.1.2
   pyruvate + L-glutamate <=> 2-oxoglutarate + L-alanine zwitterion  (intracellular)
   Genes: Ththe16_0216 or Ththe16_1458 or Ththe16_0341

15. phosphate:oxaloacetate carboxy-lyase (adding phosphate;phosphoenolpyruvate-forming), EC 4.1.1.31
   H(+) + oxaloacetate + phosphate <=> CO(2) + H2O + phosphoenolpyruvate  (intracellular)
   Genes: Ththe16_0631 or Ththe16_0107

16. D-Fructose-1,6-bisphosphate 1-phosphohydrolase, EC 3.1.3.11
   H2O + D-fructofuranose 1,6-bisphosphate(4-) <=> beta-D-fructofuranose 6-phosphate(2-) + phosphate  (intracellular)
   Genes: Ththe16_0998 or Ththe16_1457 or Ththe16_1960

17. Sedoheptulose 1,7-bisphosphate D-glyceraldehyde-3-phosphate-lyase, EC 4.1.2.-, 4.1.2.13
   D-erythrose 4-phosphate(2-) + glycerone phosphate <=> sedoheptulose 1,7-bisphosphate(4-)  (intracellular)
   Genes: Ththe16_0998 or Ththe16_1790

18. ATP:3-phospho-D-glycerate 1-phosphotransferase, EC 2.7.2.3
   3-phosphonato-D-glyceroyl phosphate(4-) + ADP <=> 3-phospho-D-glycerate + ATP  (intracellular)
   Genes: Ththe16_0909

Subsystem: Carbon fixation in photosynthetic organisms